# Carbon metabolism - Oxalobacter aliiformigenes
KEGG pathway oal01200
Organism: Oxalobacter aliiformigenes (Prokaryotes > Bacteria > Betaproteobacteria > Oxalobacter)
Derived from the reference map by orthology, which does not show that the pathway is active here.
Class: Pathway map

[Glycolysis (Embden-Meyerhof pathway), glucose => pyruvate (module M00001, complete in this genome)]
1. alpha-D-Glucose => alpha-D-Glucose 6-phosphate. ATP + alpha-D-Glucose <=> ADP + alpha-D-Glucose 6-phosphate (R01786, EC 2.7.1.2). Catalysed by glucokinase: NB647_08825.
2. alpha-D-Glucose 6-phosphate <=> D-Fructose 6-phosphate (R13199, EC 5.3.1.9). Catalysed by glucose-6-phosphate isomerase: pgi (NB647_09290).
3. D-Fructose 6-phosphate => D-Fructose 1,6-bisphosphate. ATP + D-Fructose 6-phosphate <=> ADP + D-Fructose 1,6-bisphosphate (R00756, EC 2.7.1.11). Catalysed by ATP-dependent phosphofructokinase / diphosphate-dependent phosphofructokinase: NB647_10030.
4. D-Fructose 1,6-bisphosphate <=> Glycerone phosphate + D-Glyceraldehyde 3-phosphate (R01068, EC 4.1.2.13). Catalysed by fructose-bisphosphate aldolase, class II: fba (NB647_08265).
5. Glycerone phosphate <=> D-Glyceraldehyde 3-phosphate. D-Glyceraldehyde 3-phosphate <=> Glycerone phosphate (R01015, EC 5.3.1.1). Catalysed by triosephosphate isomerase (TIM): tpiA (NB647_03160).
6. D-Glyceraldehyde 3-phosphate <=> 3-Phospho-D-glyceroyl phosphate. D-Glyceraldehyde 3-phosphate + Orthophosphate + NAD+ <=> 3-Phospho-D-glyceroyl phosphate + NADH + H+ (R01061, EC 1.2.1.12). Catalysed by glyceraldehyde 3-phosphate dehydrogenase (phosphorylating): gap (NB647_00410).
7. 3-Phospho-D-glyceroyl phosphate <=> 3-Phospho-D-glycerate. ATP + 3-Phospho-D-glycerate <=> ADP + 3-Phospho-D-glyceroyl phosphate (R01512, EC 2.7.2.3). Catalysed by phosphoglycerate kinase: NB647_08270.
8. 3-Phospho-D-glycerate <=> 2-Phospho-D-glycerate. 2-Phospho-D-glycerate <=> 3-Phospho-D-glycerate (R01518, EC 5.4.2.11). Catalysed by 2,3-bisphosphoglycerate-dependent phosphoglycerate mutase: gpmA (NB647_01690); 2,3-bisphosphoglycerate-dependent phosphoglycerate mutase: NB647_02840.
9. 2-Phospho-D-glycerate <=> Phosphoenolpyruvate. 2-Phospho-D-glycerate <=> Phosphoenolpyruvate + H2O (R00658, EC 4.2.1.11). Catalysed by enolase 1/2/3: eno (NB647_06790).
10. Phosphoenolpyruvate => Pyruvate. ATP + Pyruvate <=> ADP + Phosphoenolpyruvate (R00200, EC 2.7.1.40). Catalysed by pyruvate kinase: pyk (NB647_01440).

[Pentose phosphate pathway, non-oxidative phase, fructose-6P => ribose-5P (module M00007, complete in this genome)]
1. D-Fructose 6-phosphate + D-Glyceraldehyde 3-phosphate <=> D-Erythrose 4-phosphate + D-Xylulose 5-phosphate (R01067, EC 2.2.1.1). Catalysed by transketolase: tkt (NB647_00415).
2. D-Erythrose 4-phosphate + D-Fructose 6-phosphate <=> Sedoheptulose 7-phosphate + D-Glyceraldehyde 3-phosphate. Sedoheptulose 7-phosphate + D-Glyceraldehyde 3-phosphate <=> D-Erythrose 4-phosphate + D-Fructose 6-phosphate (R08575, EC 2.2.1.2). Catalysed by transaldolase: tal (NB647_09300).
3. Sedoheptulose 7-phosphate + D-Glyceraldehyde 3-phosphate <=> D-Ribose 5-phosphate + D-Xylulose 5-phosphate (R01641, EC 2.2.1.1). Catalysed by transketolase: tkt.
4. D-Xylulose 5-phosphate <=> D-Ribulose 5-phosphate. D-Ribulose 5-phosphate <=> D-Xylulose 5-phosphate (R01529, EC 5.1.3.1). Catalysed by ribulose-phosphate 3-epimerase: rpe (NB647_02165).
5. D-Ribulose 5-phosphate <=> D-Ribose 5-phosphate. D-Ribose 5-phosphate <=> D-Ribulose 5-phosphate (R01056, EC 5.3.1.6). Catalysed by ribose 5-phosphate isomerase A: rpiA (NB647_03820).

[Citrate cycle, first carbon oxidation, oxaloacetate => 2-oxoglutarate (module M00010, complete in this genome)]
1. Oxaloacetate + Acetyl-CoA <=> Citrate. Citrate + CoA <=> Acetyl-CoA + H2O + Oxaloacetate (R00351, EC 2.3.3.1). Catalysed by citrate synthase: gltA (NB647_04380).
2. Citrate => Isocitrate. Citrate <=> cis-Aconitate + H2O (R01325, EC 4.2.1.3). Catalysed by aconitate hydratase A / 2-methylisocitrate dehydratase: acnA (NB647_09180). Then: Isocitrate <=> cis-Aconitate + H2O (R01900, EC 4.2.1.3). Catalysed by aconitate hydratase A / 2-methylisocitrate dehydratase: acnA. Alternatively: Citrate <=> Isocitrate (R01324, EC 4.2.1.3). Catalysed by aconitate hydratase A / 2-methylisocitrate dehydratase: acnA.
3. Isocitrate => 2-Oxoglutarate. Isocitrate + NADP+ <=> Oxalosuccinate + NADPH + H+ (R01899, EC 1.1.1.42). Catalysed by isocitrate dehydrogenase: icd (NB647_00905). Then: Oxalosuccinate <=> 2-Oxoglutarate + CO2 (R00268, EC 1.1.1.42). Catalysed by isocitrate dehydrogenase: icd. Alternatively: Isocitrate + NADP+ <=> 2-Oxoglutarate + CO2 + NADPH + H+ (R00267, EC 1.1.1.42). Catalysed by isocitrate dehydrogenase: icd.

[Cysteine biosynthesis, serine => cysteine (module M00021, complete in this genome)]
1. L-Serine => O-Acetyl-L-serine. L-Serine + Acetyl-CoA <=> O-Acetyl-L-serine + CoA (R00586, EC 2.3.1.30). Catalysed by serine O-acetyltransferase: cysE (NB647_09410).
2. O-Acetyl-L-serine + Hydrogen sulfide => L-Cysteine. O-Acetyl-L-serine + Hydrogen sulfide <=> L-Cysteine + Acetate (R00897, EC 2.5.1.47). Catalysed by cysteine synthase: cysK (NB647_04775).

[Reductive pentose phosphate cycle (Calvin cycle) (module M00165, partly present)]
1. CO2 + D-Ribulose 1,5-bisphosphate => 3-Phospho-D-glycerate. Reaction R00024. No gene is listed for this step.
2. 3-Phospho-D-glycerate <=> 3-Phospho-D-glyceroyl phosphate. Reaction R01512 (NB647_08270), as in step 7 of module M00001.
3. 3-Phospho-D-glyceroyl phosphate <=> D-Glyceraldehyde 3-phosphate. Reaction R01061 (gap), as in step 6 of module M00001.
4. D-Glyceraldehyde 3-phosphate <=> Glycerone phosphate. Reaction R01015 (tpiA), as in step 5 of module M00001.
5. D-Glyceraldehyde 3-phosphate + Glycerone phosphate <=> D-Fructose 1,6-bisphosphate. Reaction R01068 (fba), as in step 4 of module M00001.
6. D-Fructose 1,6-bisphosphate => D-Fructose 6-phosphate. D-Fructose 1,6-bisphosphate + H2O <=> D-Fructose 6-phosphate + Orthophosphate (R00762, EC 3.1.3.11). Catalysed by fructose-1,6-bisphosphatase I: NB647_03900.
7. D-Fructose 6-phosphate + D-Glyceraldehyde 3-phosphate <=> D-Erythrose 4-phosphate + D-Xylulose 5-phosphate. Reaction R01067 (tkt), as in step 1 of module M00007.
8. D-Erythrose 4-phosphate + Glycerone phosphate => Sedoheptulose 1,7-bisphosphate. Sedoheptulose 1,7-bisphosphate <=> Glycerone phosphate + D-Erythrose 4-phosphate (R01829, EC 4.1.2.13). Catalysed by fructose-bisphosphate aldolase, class II: fba.
9. From the product of step 7: D-Erythrose 4-phosphate + D-Fructose 6-phosphate <=> Sedoheptulose 7-phosphate + D-Glyceraldehyde 3-phosphate. Reaction R08575 (tal), as in step 2 of module M00007.
10. From the product of step 8: Sedoheptulose 1,7-bisphosphate => Sedoheptulose 7-phosphate. Reaction R01845. No gene is listed for this step.
11. Sedoheptulose 7-phosphate + D-Glyceraldehyde 3-phosphate <=> D-Ribose 5-phosphate + D-Xylulose 5-phosphate. Reaction R01641 (tkt), as in step 3 of module M00007.
12. D-Ribose 5-phosphate <=> D-Ribulose 5-phosphate. Reaction R01056 (rpiA), as in step 5 of module M00007.
13. From the product of step 11: D-Xylulose 5-phosphate <=> D-Ribulose 5-phosphate. Reaction R01529 (rpe), as in step 4 of module M00007.
14. D-Ribulose 5-phosphate => D-Ribulose 1,5-bisphosphate. Reaction R01523. No gene is listed for this step.

[Citrate cycle (TCA cycle, Krebs cycle) (module M00009, partly present)]
1. Acetyl-CoA + Oxaloacetate <=> Citrate. Reaction R00351 (gltA), as in step 1 of module M00010.
2. Citrate => Isocitrate. Reaction R01325 (acnA), as in step 2 of module M00010. Then: Reaction R01900 (acnA), as in step 2 of module M00010. Alternatively: Reaction R01324 (acnA), as in step 2 of module M00010.
3. Isocitrate => 2-Oxoglutarate. Reaction R01899 (icd), as in step 3 of module M00010. Then: Reaction R00268 (icd), as in step 3 of module M00010. Alternatively: Reaction R00267 (icd), as in step 3 of module M00010.
4. 2-Oxoglutarate + Enzyme N6-(lipoyl)lysine => [Dihydrolipoyllysine-residue succinyltransferase] S-succinyldihydrolipoyllysine. 2-Oxoglutarate + Thiamin diphosphate <=> 3-Carboxy-1-hydroxypropyl-ThPP + CO2 (R00621, EC 1.2.4.2). Catalysed by 2-oxoglutarate dehydrogenase E1 component: NB647_04390. Then: 3-Carboxy-1-hydroxypropyl-ThPP + Enzyme N6-(lipoyl)lysine <=> [Dihydrolipoyllysine-residue succinyltransferase] S-succinyldihydrolipoyllysine + Thiamin diphosphate (R03316, EC 1.2.4.2). Catalysed by 2-oxoglutarate dehydrogenase E1 component: NB647_04390. Alternatively: 2-Oxoglutarate + Enzyme N6-(lipoyl)lysine <=> [Dihydrolipoyllysine-residue succinyltransferase] S-succinyldihydrolipoyllysine + CO2 (R01700, EC 1.2.4.2). Catalysed by 2-oxoglutarate dehydrogenase E1 component: NB647_04390.
5. [Dihydrolipoyllysine-residue succinyltransferase] S-succinyldihydrolipoyllysine => Succinyl-CoA + Enzyme N6-(dihydrolipoyl)lysine. Succinyl-CoA + Enzyme N6-(dihydrolipoyl)lysine <=> CoA + [Dihydrolipoyllysine-residue succinyltransferase] S-succinyldihydrolipoyllysine (R02570, EC 2.3.1.61). Catalysed by 2-oxoglutarate dehydrogenase E2 component (dihydrolipoamide succinyltransferase): odhB (NB647_04395).
6. Enzyme N6-(dihydrolipoyl)lysine => Enzyme N6-(lipoyl)lysine. Enzyme N6-(dihydrolipoyl)lysine + NAD+ <=> Enzyme N6-(lipoyl)lysine + NADH + H+ (R07618, EC 1.8.1.4). Catalysed by dihydrolipoyl dehydrogenase: lpdA (NB647_02070), lpdA (NB647_04400).
7. Succinyl-CoA <=> Succinate. ATP + Succinate + CoA <=> ADP + Orthophosphate + Succinyl-CoA (R00405, EC 6.2.1.5). Catalysed by succinyl-CoA synthetase alpha subunit: sucD (NB647_02325); succinyl-CoA synthetase beta subunit: sucC (NB647_02320). Alternatively: Succinyl-CoA + Acetate <=> Acetyl-CoA + Succinate (R10343, EC 2.8.3.18). Catalysed by succinyl-CoA:acetate CoA-transferase: NB647_00730.
8. Succinate <=> Fumarate. Reaction R02164. No gene is listed for this step.
9. Fumarate <=> (S)-Malate. (S)-Malate <=> Fumarate + H2O (R01082, EC 4.2.1.2). Catalysed by fumarate hydratase, class I: NB647_08505.
10. (S)-Malate => Oxaloacetate. Reaction R00342 or R00361. No gene is listed for this step.

[Formaldehyde assimilation, serine pathway (module M00346, partly present)]
1. Glycine => L-Serine. 5,10-Methylenetetrahydrofolate + Glycine + H2O <=> Tetrahydrofolate + L-Serine (R00945, EC 2.1.2.1). Catalysed by glycine hydroxymethyltransferase: NB647_01325.
2. L-Serine => Hydroxypyruvate. L-Serine + Glyoxylate <=> Hydroxypyruvate + Glycine (R00588, EC 2.6.1.45). Catalysed by alanine-glyoxylate transaminase / serine-glyoxylate transaminase / serine-pyruvate transaminase: NB647_00815, NB647_02445.
3. Hydroxypyruvate => D-Glycerate. Reaction R01388. No gene is listed for this step.
4. D-Glycerate => 2-Phospho-D-glycerate. D-Glycerate + ATP <=> 2-Phospho-D-glycerate + ADP (R08572, EC 2.7.1.165). Catalysed by glycerate 2-kinase: NB647_01435.
5. 2-Phospho-D-glycerate <=> Phosphoenolpyruvate. Reaction R00658 (eno), as in step 9 of module M00001.
6. Phosphoenolpyruvate => Oxaloacetate. Orthophosphate + Oxaloacetate <=> H2O + Phosphoenolpyruvate + CO2 (R00345, EC 4.1.1.31). Catalysed by phosphoenolpyruvate carboxylase: ppc (NB647_09200).
7. Oxaloacetate <=> (S)-Malate. Reaction R00342. No gene is listed for this step.
8. (S)-Malate => L-Malyl-CoA. Reaction R01256. No gene is listed for this step.
9. L-Malyl-CoA <=> Glyoxylate. Reaction R00473. No gene is listed for this step.
10. Glyoxylate => Glycine. Reaction R00588 (NB647_00815, NB647_02445), as in step 2 of module M00346.

[Serine biosynthesis, glycerate-3P => serine (module M00020, partly present)]
1. 3-Phospho-D-glycerate => 3-Phosphonooxypyruvate. 3-Phospho-D-glycerate + NAD+ <=> 3-Phosphonooxypyruvate + NADH + H+ (R01513, EC 1.1.1.95). Catalysed by D-3-phosphoglycerate dehydrogenase / 2-oxoglutarate reductase: NB647_07880.
2. 3-Phosphonooxypyruvate => O-Phospho-L-serine. O-Phospho-L-serine + 2-Oxoglutarate <=> 3-Phosphonooxypyruvate + L-Glutamate (R04173, EC 2.6.1.52). Catalysed by phosphoserine aminotransferase: serC (NB647_09635).
3. O-Phospho-L-serine => L-Serine. Reaction R00582. No gene is listed for this step.

[Further reactions]
  Acetyl-CoA => Malonyl-CoA. ATP + Acetyl-CoA + HCO3- <=> ADP + Orthophosphate + Malonyl-CoA (R00742, EC 6.4.1.2). Catalysed by acetyl-CoA carboxylase, biotin carboxylase subunit: accC (NB647_02250); acetyl-CoA carboxylase carboxyl transferase subunit alpha: NB647_09365; acetyl-CoA carboxylase carboxyl transferase subunit beta: accD (NB647_03305); acetyl-CoA carboxylase biotin carboxyl carrier protein: accB (NB647_02255).
  Pyruvate => Phosphoenolpyruvate. ATP + Pyruvate + H2O <=> AMP + Phosphoenolpyruvate + Orthophosphate (R00199, EC 2.7.9.2). Catalysed by pyruvate, water dikinase: ppsA (NB647_08555).
  Pyruvate => Oxaloacetate. ATP + Pyruvate + HCO3- <=> ADP + Orthophosphate + Oxaloacetate (R00344, EC 6.4.1.1). Catalysed by pyruvate carboxylase: NB647_01410.
  Glyoxylate + L-Glutamate => 2-Oxoglutarate + Glycine. Glycine + 2-Oxoglutarate <=> Glyoxylate + L-Glutamate (R00372, EC 2.6.1.44). Catalysed by alanine-glyoxylate transaminase / serine-glyoxylate transaminase / serine-pyruvate transaminase: NB647_00815, NB647_02445.
  Glyoxylate => Glycine. L-Alanine + Glyoxylate <=> Pyruvate + Glycine (R00369, EC 2.6.1.44). Catalysed by alanine-glyoxylate transaminase / serine-glyoxylate transaminase / serine-pyruvate transaminase: NB647_00815, NB647_02445.
  Glycine => Ammonia. Glycine + Tetrahydrofolate + NAD+ <=> 5,10-Methylenetetrahydrofolate + Ammonia + CO2 + NADH + H+ (R01221, EC 1.4.1.27). Catalysed by dihydrolipoyl dehydrogenase: lpdA.
  Acetate <=> Acetyl phosphate. ATP + Acetate <=> ADP + Acetyl phosphate (R00315, EC 2.7.2.1). Catalysed by acetate kinase: NB647_02725.
  Acetate => Acetyl-CoA. ATP + Acetate + CoA <=> AMP + Diphosphate + Acetyl-CoA (R00235, EC 6.2.1.1). Catalysed by acetyl-CoA synthetase: acs (NB647_08500).
  CO2 => Formate. CO2 + Hydrogen <=> Formate (R12754, EC 1.17.98.5). Catalysed by formate dehydrogenase (hydrogenase) / hydrogen-dependent carbon dioxide reductase: fdhF (NB647_09755).
  Formate + Tetrahydrofolate => 10-Formyltetrahydrofolate. Tetrahydrofolate + Formate + ATP <=> ADP + Orthophosphate + 10-Formyltetrahydrofolate (R00943, EC 6.3.4.3). Catalysed by formate--tetrahydrofolate ligase: NB647_02455.
  10-Formyltetrahydrofolate => 5,10-Methenyltetrahydrofolate. 5,10-Methenyltetrahydrofolate + H2O <=> 10-Formyltetrahydrofolate + H+ (R01655, EC 3.5.4.9). Catalysed by methylenetetrahydrofolate dehydrogenase (NADP+) / methenyltetrahydrofolate cyclohydrolase: folD (NB647_02055).
  5,10-Methenyltetrahydrofolate => 5,10-Methylenetetrahydrofolate. 5,10-Methylenetetrahydrofolate + NADP+ <=> 5,10-Methenyltetrahydrofolate + NADPH (R01220, EC 1.5.1.5). Catalysed by methylenetetrahydrofolate dehydrogenase (NADP+) / methenyltetrahydrofolate cyclohydrolase: folD.
  Dihydrolipoylprotein => Lipoylprotein. Dihydrolipoylprotein + NAD+ <=> Lipoylprotein + NADH + H+ (R03815, EC 1.8.1.4). Catalysed by dihydrolipoyl dehydrogenase: lpdA.
  D-Ribose 5-phosphate <=> 5-Phospho-alpha-D-ribose 1-diphosphate. ATP + D-Ribose 5-phosphate <=> AMP + 5-Phospho-alpha-D-ribose 1-diphosphate (R01049, EC 2.7.6.1). Catalysed by ribose-phosphate pyrophosphokinase: NB647_00350, NB647_00365.
  (Z)-But-2-ene-1,2,3-tricarboxylate <=> (2S,3R)-3-Hydroxybutane-1,2,3-tricarboxylate. (2S,3R)-3-Hydroxybutane-1,2,3-tricarboxylate <=> (Z)-But-2-ene-1,2,3-tricarboxylate + H2O (R04425, EC 4.2.1.99). Catalysed by aconitate hydratase A / 2-methylisocitrate dehydratase: acnA.
  (S)-Malate <=> Acetyl-CoA + Glyoxylate. (S)-Malate + CoA <=> Acetyl-CoA + H2O + Glyoxylate (R00472, EC 2.3.3.9). Catalysed by malate synthase: NB647_02785.
  Pyruvate => Acetyl-CoA. Pyruvate + CoA + NAD+ <=> Acetyl-CoA + CO2 + NADH + H+ (R00209, EC 1.2.1.104). Catalysed by pyruvate dehydrogenase E1 component: aceE (NB647_02060); dihydrolipoyl dehydrogenase: lpdA; pyruvate dehydrogenase E2 component (dihydrolipoyllysine-residue acetyltransferase): aceF (NB647_02065).
  2-Oxoglutarate => Succinyl-CoA. 2-Oxoglutarate + CoA + NAD+ <=> Succinyl-CoA + CO2 + NADH + H+ (R08549, EC 1.2.1.105). Catalysed by 2-oxoglutarate dehydrogenase E1 component: NB647_04390; dihydrolipoyl dehydrogenase: lpdA; 2-oxoglutarate dehydrogenase E2 component (dihydrolipoamide succinyltransferase): odhB.
  alpha-D-Glucose 6-phosphate <=> beta-D-Fructose 6-phosphate (R02740, EC 5.3.1.9). Catalysed by glucose-6-phosphate isomerase: pgi.
  L-Serine => Ammonia + Pyruvate. L-Serine <=> Pyruvate + Ammonia (R00220, EC 4.3.1.17, 4.3.1.19). Catalysed by L-serine dehydratase: sdaAB (NB647_07275), sdaAA (NB647_07280); threonine dehydratase: ilvA (NB647_00305).
  Formamide => Formate + Ammonia. Formamide + H2O <=> Formate + Ammonia (R00524, EC 3.5.1.49). Catalysed by formamidase: NB647_03580.

[Modules complete in this genome]
  Cysteine biosynthesis, serine => cysteine (M00021)
  Citrate cycle, first carbon oxidation, oxaloacetate => 2-oxoglutarate (M00010)
  Glycolysis, core module involving three-carbon compounds (M00002)
  PRPP biosynthesis, ribose-5P => PRPP (M00005)
  Glycolysis (Embden-Meyerhof pathway), glucose => pyruvate (M00001)
  Pentose phosphate pathway, non-oxidative phase, fructose-6P => ribose-5P (M00007)
  Pyruvate oxidation, pyruvate => acetyl-CoA (M00307)
